pyruvate fermentation to butanol II (engineered) in an organism or community that the file does not name
Subsystem of filtered-Reactions.tbl (DriesClose/Validation-PaRMMoSaHN), a genome-scale metabolic model of an organism or community that the file does not name. It holds 23 reactions and 6 genes.

1. Acetyl-CoA:acetyl-CoA C-acetyltransferase (rxn00178_c0), EC 2.3.1.16, 2.3.1.9
   2 Acetyl-CoA <-> CoA + Acetoacetyl-CoA  (cytosol)
   Genes: EGBHEG_13825 or EGBHEG_24725
   KEGG R00238; MetaNetX MNXR95194

2. (S)-3-Hydroxybutanoyl-CoA:NAD+ oxidoreductase (rxn01451_c0), EC 1.1.1.35
   NAD + (S)-3-Hydroxybutyryl-CoA <-> H+ + NADH + Acetoacetyl-CoA  (cytosol)
   Genes: EGBHEG_23535
   KEGG R01975; MetaNetX MNXR100541

3. butanal:NAD+ oxidoreductase (CoA-acylating) (rxn00869_c0), EC 1.2.1.57
   NAD + CoA + Butanal <-> H+ + NADH + Butyryl-CoA  (cytosol)
   Genes: EGBHEG_02120 or EGBHEG_22150 or EGBHEG_23635
   KEGG R01172; MetaNetX MNXR96320

4. butanal:NADP+ oxidoreductase (CoA-acylating) (rxn00870_c0), EC 1.2.1.57
   NADP + CoA + Butanal <-> H+ + NADPH + Butyryl-CoA  (cytosol)
   Genes: EGBHEG_02120 or EGBHEG_22150 or EGBHEG_23635
   KEGG R01173; MetaNetX MNXR106851

5. butanoyl-CoA:acetyl-CoA C-butanoyltransferase (rxn00874_c0), EC 2.3.1.9, 2.3.1.16
   Acetyl-CoA + Butyryl-CoA <-> CoA + 3-Oxohexanoyl-CoA  (cytosol)
   Genes: EGBHEG_13825 or EGBHEG_24725
   KEGG R01177; MetaNetX MNXR95196

6. (S)-Hydroxyhexanoyl-CoA:NAD+ oxidoreductase (rxn03249_c0), EC 1.1.1.35
   NAD + (S)-Hydroxyhexanoyl-CoA <-> H+ + NADH + 3-Oxohexanoyl-CoA  (cytosol)
   Genes: EGBHEG_23535
   KEGG R04748; MetaNetX MNXR100543

7. (S)-3-Hydroxyhexadecanoyl-CoA:NAD+ oxidoreductase (rxn03239_c0), EC 1.1.1.35
   NAD + (S)-3-Hydroxyhexadecanoyl-CoA <-> H+ + NADH + 3-Oxopalmitoyl-CoA  (cytosol)
   Genes: EGBHEG_23535
   KEGG R04737; MetaNetX MNXR100548

8. (S)-3-Hydroxydodecanoyl-CoA:NAD+ oxidoreductase (rxn03242_c0), EC 1.1.1.35
   NAD + (S)-3-Hydroxydodecanoyl-CoA <-> H+ + NADH + 3-Oxododecanoyl-CoA  (cytosol)
   Genes: EGBHEG_23535
   KEGG R04741; MetaNetX MNXR100546

9. (S)-Hydroxydecanoyl-CoA:NAD+ oxidoreductase (rxn03244_c0), EC 1.1.1.35
   NAD + (S)-Hydroxydecanoyl-CoA <-> H+ + NADH + 3-Oxodecanoyl-CoA  (cytosol)
   Genes: EGBHEG_23535
   KEGG R04743; MetaNetX MNXR100545

10. (S)-Hydroxyoctanoyl-CoA:NAD+ oxidoreductase (rxn03246_c0), EC 1.1.1.35
   NAD + (S)-Hydroxyoctanoyl-CoA <-> H+ + NADH + 3-Oxooctanoyl-CoA  (cytosol)
   Genes: EGBHEG_23535
   KEGG R04745; MetaNetX MNXR100544

11. 3alpha,7alpha,24-trihydroxy-5beta-cholestanoyl-CoA:NAD+ oxidoreductase (rxn03287_c0), EC 1.1.1.35
   NAD + 3alpha,7alpha,24-Trihydroxy-5beta-cholestanoyl-CoA <-> H+ + NADH + 3alpha,7alpha-Dihydroxy-5beta-24-oxocholestanoyl-CoA  (cytosol)
   Genes: EGBHEG_23535
   KEGG R04810; MetaNetX MNXR109134

12. 3alpha,7alpha,12alpha,24-tetrahydroxy-5beta-cholestanoyl-CoA:NAD+ oxidoreductase (rxn03289_c0), EC 1.1.1.35
   NAD + 3alpha,7alpha,12alpha,24-Tetrahydroxy-5beta-cholestanoyl-CoA <-> H+ + NADH + 3alpha,7alpha,12alpha-Trihydroxy-5beta-24-oxocholestanoyl-CoA  (cytosol)
   Genes: EGBHEG_23535
   KEGG R04812; MetaNetX MNXR109136

13. 3alpha,7alpha,12alpha,24-tetrahydroxy-5beta-cholestanoyl-CoA:NAD+ oxidoreductase (rxn15495_c0), EC 1.1.1.35
   NAD + (24R,25R)-3alpha,7alpha,12alpha,24-Tetrahydroxy-5beta-cholestan-26- oyl-CoA <-> H+ + NADH + 3alpha,7alpha,12alpha-Trihydroxy-5beta-24-oxocholestanoyl-CoA  (cytosol)
   Genes: EGBHEG_23535

14. (3S)-3-Hydroxyacyl-CoA:NAD+ oxidoreductase (rxn03860_c0), EC 1.1.1.35
   NAD + (Hydroxymethylphenyl)succinyl-CoA <-> H+ + NADH + Benzoylsuccinyl-CoA  (cytosol)
   Genes: EGBHEG_23535
   KEGG R05575; MetaNetX MNXR109693

15. (S)-3-hydroxyacyl-CoA:NAD+ oxidoreductase (rxn04750_c0), EC 1.1.1.35
   H+ + NADH + 3-Oxoadipyl-CoA -> NAD + (3S)-3-Hydroxyadipyl-CoA  (cytosol)
   Genes: EGBHEG_23535
   KEGG R06941; MetaNetX MNXR100555

16. (3S)-3-Hydroxyacyl-CoA:NAD+ oxidoreductase (rxn06037_c0), EC 1.1.1.35
   NAD + (S)-3-Hydroxyacyl-CoA <-> H+ + NADH + 3-Oxoacyl-CoA  (cytosol)
   Genes: EGBHEG_23535
   KEGG R01778; MetaNetX MNXR100551

17. (S)-3-Hydroxytetradecanoyl-CoA:NAD+ oxidoreductase (rxn06777_c0), EC 1.1.1.35
   H+ + NADH + 3-Oxotetradecanoyl-CoA -> NAD + (S)-3-Hydroxytetradecanoyl-CoA  (cytosol)
   Genes: EGBHEG_23535
   KEGG R04739; MetaNetX MNXR100547

18. rxn07680 (rxn07680_c0), EC 1.1.1.35
   NAD + 3-Hydroxy-OPC8-CoA <-> H+ + NADH + 3-Oxo-OPC8-CoA  (cytosol)
   Genes: EGBHEG_23535
   KEGG R07890; MetaNetX MNXR111473

19. rxn07684 (rxn07684_c0), EC 1.1.1.35
   NAD + 3-Hydroxy-OPC6-CoA <-> H+ + NADH + 3-Oxo-OPC6-CoA  (cytosol)
   Genes: EGBHEG_23535
   KEGG R07894; MetaNetX MNXR111477

20. rxn07688 (rxn07688_c0), EC 1.1.1.35
   NAD + 3-Hydroxy-OPC4-CoA <-> H+ + NADH + 3-Oxo-OPC4-CoA  (cytosol)
   Genes: EGBHEG_23535
   KEGG R07898; MetaNetX MNXR111481

21. 3-hydroxy-5-methylhex-4-enoyl-CoA:NAD+ oxidoreductase (rxn07883_c0), EC 1.1.1.35
   NAD + 3-Hydroxy-5-methylhex-4-enoyl-CoA <-> H+ + NADH + 5-Methyl-3-oxo-4-hexenoyl-CoA  (cytosol)
   Genes: EGBHEG_23535
   KEGG R08094; MetaNetX MNXR111673

22. 3-hydroxyacyl-CoA dehydrogenase (3-oxooctadecanoyl-CoA) (rxn08700_c0), EC 1.1.1.35
   NAD + (S)-3-Hydroxyoctadecanoyl-CoA -> H+ + NADH + 3-Oxostearoyl-CoA  (cytosol)
   Genes: EGBHEG_23535

23. 3-Hydroxy-2-methylpropanoate:NAD+ oxidoreductase (rxn15510_c0), EC 1.1.1.35
   NAD + (2R)-3-hydroxy-2-methylpropanoate <-> H+ + NADH + (2S)-2-methyl-3-oxopropanoate  (cytosol)
   Genes: EGBHEG_23535

Genes: EGBHEG_13825, EGBHEG_24725, EGBHEG_02120, EGBHEG_22150, EGBHEG_23635, EGBHEG_23535